A KEGG organism pathway
Organism: Methylobacterium sp. NI91 (Prokaryotes > Bacteria > Alphaproteobacteria > Methylobacterium)
Derived from the reference map by orthology, which does not show that the pathway is active here.

Reactions:
  di-trans,poly-cis-Undecaprenyl diphosphate => di-trans,poly-cis-Undecaprenyl phosphate. di-trans,poly-cis-Undecaprenyl diphosphate + H2O <=> di-trans,poly-cis-Undecaprenyl phosphate + Orthophosphate (R05627, EC 3.6.1.27). Catalysed by undecaprenyl-diphosphatase: GU700_10845.
  N-Acetyl-alpha-D-glucosaminyl-diphospho-ditrans,octacis-undecaprenol + UDP-N-acetyl-D-mannosamine => N-Acetyl-beta-D-mannosaminyl-(1->4)-N-acetyl-alpha-D-glucosaminyl-diphospho-ditrans,octacis-undecaprenol. UDP-N-acetyl-D-mannosamine + N-Acetyl-alpha-D-glucosaminyl-diphospho-ditrans,octacis-undecaprenol <=> N-Acetyl-beta-D-mannosaminyl-(1->4)-N-acetyl-alpha-D-glucosaminyl-diphospho-ditrans,octacis-undecaprenol + UDP (R06129, EC 2.4.1.187). Catalysed by N-acetylglucosaminyldiphosphoundecaprenol N-acetyl-beta-D-mannosaminyltransferase: GU700_20375, GU700_23200.

Other genes on the map:
  GU700_17870

This pathway is Teichoic acid biosynthesis - Methylobacterium sp. NI91.
KEGG pathway meni00552
Class: Metabolism > Glycan biosynthesis and metabolism

Teichoic acids (TAs) are a class of cell surface glycopolymers found in the cell wall of Gram-positive bacteria. They are anionic polymers consisting of glycerol phosphate (GroP) or ribitol phosphate (RboP) repeat units linked by phosphodiester bonds. There are two types of teichoic acids: wall teichoic acid (WTA), which is attached to peptidoglycan by a disaccharide linkage unit, and lipoteichoic acid (LTA), which is attached to the plasma membrane by the Glc-DAG anchor. The repat units of both WTA and LTA may further be modified by glycosyl residues and/or D-alanine esters, generating structural variations.
